One subsystem of bin_126 (David-Lee86/min-com-choc), a genome-scale metabolic model of an organism or community that the file does not name: 3 reactions and 1 gene.

1. LMTase
   S-adenosyl-L-methionine + a phosphatidylethanolamine => a phosphatidyl-N-methylethanolamine + S-adenosyl-L-homocysteine + H+  (cytosol)
   Genes: bin_126_contig1_394292_394981_+

2. PLMT
   S-adenosyl-L-methionine + a phosphatidyl-N-methylethanolamine => a phosphatidyl-N-dimethylethanolamine + H+ + S-adenosyl-L-homocysteine  (cytosol)
   Genes: bin_126_contig1_394292_394981_+

3. phosphatidyl-N-dimethylethanolamine N-methyltransferase
   S-adenosyl-L-methionine + a phosphatidyl-N-dimethylethanolamine => a phosphatidylcholine + S-adenosyl-L-homocysteine + H+  (cytosol)
   Genes: bin_126_contig1_394292_394981_+

Subsystem: phosphatidylcholine biosynthesis V